A KEGG organism pathway
Organism: Cutibacterium acnes C1 (Prokaryotes > Bacteria > Actinomycetota > Cutibacterium)
Genes are placed on KEGG's reference pathway by orthology. The organism may not use every step.

Reaction sequence 1
Step 1: beta-D-Glucose 6-phosphate => D-Glucono-1,5-lactone 6-phosphate. beta-D-Glucose 6-phosphate + NADP+ <=> D-Glucono-1,5-lactone 6-phosphate + NADPH + H+ (R02736, EC 1.1.1.363, 1.1.1.49). Catalysed by glucose-6-phosphate 1-dehydrogenase: PAC1_08205. Alternatively: beta-D-Glucose 6-phosphate + NAD+ <=> D-Glucono-1,5-lactone 6-phosphate + NADH + H+ (R10907, EC 1.1.1.363). Catalysed by glucose-6-phosphate 1-dehydrogenase: PAC1_08205.
Step 2: D-Glucono-1,5-lactone 6-phosphate => 6-Phospho-D-gluconate. D-Glucono-1,5-lactone 6-phosphate + H2O <=> 6-Phospho-D-gluconate (R02035, EC 3.1.1.31). Catalysed by 6-phosphogluconolactonase: PAC1_08215; 6-phosphogluconolactonase: PAC1_08020.
Step 3: 6-Phospho-D-gluconate => D-Ribulose 5-phosphate. 6-Phospho-D-gluconate + NADP+ <=> D-Ribulose 5-phosphate + CO2 + NADPH + H+ (R01528, EC 1.1.1.44). Catalysed by 6-phosphogluconate dehydrogenase: PAC1_08385. Alternatively: 6-Phospho-D-gluconate + NAD+ <=> D-Ribulose 5-phosphate + CO2 + NADH + H+ (R10221, EC 1.1.1.343). Catalysed by 6-phosphogluconate dehydrogenase: PAC1_08385.
Step 4: D-Ribulose 5-phosphate <=> D-Xylulose 5-phosphate (R01529, EC 5.1.3.1). Catalysed by ribulose-phosphate 3-epimerase: PAC1_06265.
Step 5: From the product of step 3: D-Ribulose 5-phosphate <=> D-Ribose 5-phosphate. D-Ribose 5-phosphate <=> D-Ribulose 5-phosphate (R01056, EC 5.3.1.6). Catalysed by ribose 5-phosphate isomerase B: PAC1_08355, PAC1_11860.
Step 6: D-Ribose 5-phosphate + D-Xylulose 5-phosphate <=> Sedoheptulose 7-phosphate + D-Glyceraldehyde 3-phosphate. Sedoheptulose 7-phosphate + D-Glyceraldehyde 3-phosphate <=> D-Ribose 5-phosphate + D-Xylulose 5-phosphate (R01641, EC 2.2.1.1). Catalysed by transketolase: PAC1_11830.
Step 7: Sedoheptulose 7-phosphate + D-Glyceraldehyde 3-phosphate <=> D-Erythrose 4-phosphate + D-Fructose 6-phosphate (R08575, EC 2.2.1.2). Catalysed by transaldolase: PAC1_02315.
Step 8: D-Erythrose 4-phosphate + D-Xylulose 5-phosphate <=> D-Fructose 6-phosphate + D-Glyceraldehyde 3-phosphate. D-Fructose 6-phosphate + D-Glyceraldehyde 3-phosphate <=> D-Erythrose 4-phosphate + D-Xylulose 5-phosphate (R01067, EC 2.2.1.1). Catalysed by transketolase: PAC1_11830.
Step 9: D-Fructose 6-phosphate <=> alpha-D-Glucose 6-phosphate. alpha-D-Glucose 6-phosphate <=> D-Fructose 6-phosphate (R13199, EC 5.3.1.9). Catalysed by glucose-6-phosphate isomerase: pgi (PAC1_10845).
Step 10: alpha-D-Glucose 6-phosphate <=> beta-D-Glucose 6-phosphate (R02739, EC 5.3.1.9). Catalysed by glucose-6-phosphate isomerase: pgi.

Reaction sequence 2
Step 1: alpha-D-Glucose => alpha-D-Glucose 6-phosphate. ATP + alpha-D-Glucose <=> ADP + alpha-D-Glucose 6-phosphate (R01786, EC 2.7.1.2). Catalysed by glucokinase: PAC1_03755. Alternatively: Polyphosphate + alpha-D-Glucose <=> Polyphosphate + alpha-D-Glucose 6-phosphate (R02189, EC 2.7.1.63). Catalysed by polyphosphate glucokinase: PAC1_10795.
Step 2: alpha-D-Glucose 6-phosphate <=> D-Fructose 6-phosphate. Reaction R13199 (pgi), as in step 9 of reaction sequence 1.
Step 3: D-Fructose 6-phosphate => D-Fructose 1,6-bisphosphate. ATP + D-Fructose 6-phosphate <=> ADP + D-Fructose 1,6-bisphosphate (R00756, EC 2.7.1.11). Catalysed by 6-phosphofructokinase 1: PAC1_11555; 6-phosphofructokinase 2: PAC1_00775; ATP-dependent phosphofructokinase / diphosphate-dependent phosphofructokinase: PAC1_00465.
Step 4: D-Fructose 1,6-bisphosphate <=> Glycerone phosphate + D-Glyceraldehyde 3-phosphate (R01068, EC 4.1.2.13). Catalysed by fructose-bisphosphate aldolase, class I: PAC1_10325; fructose-bisphosphate aldolase, class II: PAC1_10265.
Step 5: Glycerone phosphate <=> D-Glyceraldehyde 3-phosphate. D-Glyceraldehyde 3-phosphate <=> Glycerone phosphate (R01015, EC 5.3.1.1). Catalysed by triosephosphate isomerase (TIM): tpiA (PAC1_04380).
Step 6: D-Glyceraldehyde 3-phosphate <=> 3-Phospho-D-glyceroyl phosphate. D-Glyceraldehyde 3-phosphate + Orthophosphate + NAD+ <=> 3-Phospho-D-glyceroyl phosphate + NADH + H+ (R01061, EC 1.2.1.12). Catalysed by glyceraldehyde 3-phosphate dehydrogenase (phosphorylating): PAC1_04370.
Step 7: 3-Phospho-D-glyceroyl phosphate <=> 3-Phospho-D-glycerate. ATP + 3-Phospho-D-glycerate <=> ADP + 3-Phospho-D-glyceroyl phosphate (R01512, EC 2.7.2.3). Catalysed by phosphoglycerate kinase: pgk (PAC1_04375).
Step 8: 3-Phospho-D-glycerate <=> 2-Phospho-D-glycerate. 2-Phospho-D-glycerate <=> 3-Phospho-D-glycerate (R01518, EC 5.4.2.11). Catalysed by 2,3-bisphosphoglycerate-dependent phosphoglycerate mutase: PAC1_01865, PAC1_04340.
Step 9: 2-Phospho-D-glycerate <=> Phosphoenolpyruvate. 2-Phospho-D-glycerate <=> Phosphoenolpyruvate + H2O (R00658, EC 4.2.1.11). Catalysed by enolase 1/2/3: eno (PAC1_02825).
Step 10: Phosphoenolpyruvate => Pyruvate. ATP + Pyruvate <=> ADP + Phosphoenolpyruvate (R00200, EC 2.7.1.40). Catalysed by pyruvate kinase: PAC1_04145.

Reaction sequence 3
Step 1: Acetyl-CoA + Oxaloacetate <=> Citrate. Citrate + CoA <=> Acetyl-CoA + H2O + Oxaloacetate (R00351, EC 2.3.3.1). Catalysed by citrate synthase: PAC1_07460, PAC1_11590.
Step 2: Citrate => Isocitrate. Citrate <=> cis-Aconitate + H2O (R01325, EC 4.2.1.3). Catalysed by aconitate hydratase A / 2-methylisocitrate dehydratase: PAC1_05565. Then: Isocitrate <=> cis-Aconitate + H2O (R01900, EC 4.2.1.3). Catalysed by aconitate hydratase A / 2-methylisocitrate dehydratase: PAC1_05565. Alternatively: Citrate <=> Isocitrate (R01324, EC 4.2.1.3). Catalysed by aconitate hydratase A / 2-methylisocitrate dehydratase: PAC1_05565.
Step 3: Isocitrate => 2-Oxoglutarate. Isocitrate + NADP+ <=> Oxalosuccinate + NADPH + H+ (R01899, EC 1.1.1.42). Catalysed by isocitrate dehydrogenase: PAC1_08940. Then: Oxalosuccinate <=> 2-Oxoglutarate + CO2 (R00268, EC 1.1.1.42). Catalysed by isocitrate dehydrogenase: PAC1_08940. Alternatively: Isocitrate + NADP+ <=> 2-Oxoglutarate + CO2 + NADPH + H+ (R00267, EC 1.1.1.42). Catalysed by isocitrate dehydrogenase: PAC1_08940.
Step 4: 2-Oxoglutarate + Enzyme N6-(lipoyl)lysine => [Dihydrolipoyllysine-residue succinyltransferase] S-succinyldihydrolipoyllysine. 2-Oxoglutarate + Thiamin diphosphate <=> 3-Carboxy-1-hydroxypropyl-ThPP + CO2 (R00621, EC 1.2.4.2). Catalysed by multifunctional 2-oxoglutarate metabolism enzyme: kgd (PAC1_06580). Then: 3-Carboxy-1-hydroxypropyl-ThPP + Enzyme N6-(lipoyl)lysine <=> [Dihydrolipoyllysine-residue succinyltransferase] S-succinyldihydrolipoyllysine + Thiamin diphosphate (R03316, EC 1.2.4.2). Catalysed by multifunctional 2-oxoglutarate metabolism enzyme: kgd. Alternatively: 2-Oxoglutarate + Enzyme N6-(lipoyl)lysine <=> [Dihydrolipoyllysine-residue succinyltransferase] S-succinyldihydrolipoyllysine + CO2 (R01700, EC 1.2.4.2). Catalysed by multifunctional 2-oxoglutarate metabolism enzyme: kgd.
Step 5: [Dihydrolipoyllysine-residue succinyltransferase] S-succinyldihydrolipoyllysine => Succinyl-CoA + Enzyme N6-(dihydrolipoyl)lysine. Succinyl-CoA + Enzyme N6-(dihydrolipoyl)lysine <=> CoA + [Dihydrolipoyllysine-residue succinyltransferase] S-succinyldihydrolipoyllysine (R02570, EC 2.3.1.61). Catalysed by multifunctional 2-oxoglutarate metabolism enzyme: kgd.
Step 6: Enzyme N6-(dihydrolipoyl)lysine => Enzyme N6-(lipoyl)lysine. Enzyme N6-(dihydrolipoyl)lysine + NAD+ <=> Enzyme N6-(lipoyl)lysine + NADH + H+ (R07618, EC 1.8.1.4). Catalysed by dihydrolipoyl dehydrogenase: PAC1_06405.
* Alternative to steps 4-5: 2-Oxoglutarate <=> Succinyl-CoA. 2 Reduced ferredoxin + Succinyl-CoA + CO2 + 2 H+ <=> 2 Oxidized ferredoxin + 2-Oxoglutarate + CoA (R01197, EC 1.2.7.11, 1.2.7.3). Catalysed by 2-oxoglutarate/2-oxoacid ferredoxin oxidoreductase subunit alpha: PAC1_09725; 2-oxoglutarate/2-oxoacid ferredoxin oxidoreductase subunit beta: PAC1_09730.
Step 7: Succinyl-CoA <=> Succinate. ATP + Succinate + CoA <=> ADP + Orthophosphate + Succinyl-CoA (R00405, EC 6.2.1.5). Catalysed by succinyl-CoA synthetase alpha subunit: PAC1_09020; succinyl-CoA synthetase beta subunit: sucC (PAC1_09025). Alternatively: Succinyl-CoA + Acetate <=> Acetyl-CoA + Succinate (R10343, EC 2.8.3.18). Catalysed by succinyl-CoA:acetate CoA-transferase: PAC1_10470.
Step 8: Succinate <=> Fumarate. Quinone + Succinate <=> Hydroquinone + Fumarate (R02164, EC 1.3.5.1). Catalysed by succinate dehydrogenase flavoprotein subunit: sdhA (PAC1_05015), sdhA (PAC1_07535); succinate dehydrogenase iron-sulfur subunit: PAC1_05020, PAC1_07530; succinate dehydrogenase cytochrome b subunit: PAC1_05010, PAC1_07540.
Step 9: Fumarate <=> (S)-Malate. (S)-Malate <=> Fumarate + H2O (R01082, EC 4.2.1.2). Catalysed by fumarate hydratase, class II: fumC (PAC1_11685).
Step 10: (S)-Malate <=> Oxaloacetate. (S)-Malate + NAD+ <=> Oxaloacetate + NADH + H+ (R00342, EC 1.1.1.37). Catalysed by malate dehydrogenase: PAC1_08950.

Reaction sequence 4
Step 1: Glycine + Lipoylprotein <=> [Protein]-S8-aminomethyldihydrolipoyllysine + CO2 (R03425, EC 1.4.4.2). Catalysed by glycine cleavage system P protein (glycine dehydrogenase): PAC1_04010.
Step 2: [Protein]-S8-aminomethyldihydrolipoyllysine + Tetrahydrofolate <=> Dihydrolipoylprotein + 5,10-Methylenetetrahydrofolate + Ammonia (R04125, EC 2.1.2.10). Catalysed by glycine cleavage system T protein (aminomethyltransferase): gcvT (PAC1_04020).
Step 3: Dihydrolipoylprotein => Lipoylprotein. Dihydrolipoylprotein + NAD+ <=> Lipoylprotein + NADH + H+ (R03815, EC 1.8.1.4). Catalysed by dihydrolipoyl dehydrogenase: PAC1_06405.
Step 4: From the substrate of step 2: Glycine + Tetrahydrofolate => Ammonia + 5,10-Methylenetetrahydrofolate. Glycine + Tetrahydrofolate + NAD+ <=> 5,10-Methylenetetrahydrofolate + Ammonia + CO2 + NADH + H+ (R01221, EC 1.4.1.27). Catalysed by glycine cleavage system P protein (glycine dehydrogenase): PAC1_04010; dihydrolipoyl dehydrogenase: PAC1_06405; glycine cleavage system T protein (aminomethyltransferase): gcvT; glycine cleavage system H protein: PAC1_04015, PAC1_05670.

Reaction sequence 5
Step 1: 3-Phospho-D-glycerate => 3-Phosphonooxypyruvate. 3-Phospho-D-glycerate + NAD+ <=> 3-Phosphonooxypyruvate + NADH + H+ (R01513, EC 1.1.1.95). Catalysed by D-3-phosphoglycerate dehydrogenase / 2-oxoglutarate reductase: PAC1_06640.
Step 2: 3-Phosphonooxypyruvate => O-Phospho-L-serine. O-Phospho-L-serine + 2-Oxoglutarate <=> 3-Phosphonooxypyruvate + L-Glutamate (R04173, EC 2.6.1.52). Catalysed by phosphoserine aminotransferase: PAC1_02480.
Step 3: O-Phospho-L-serine => L-Serine. O-Phospho-L-serine + H2O <=> L-Serine + Orthophosphate (R00582, EC 3.1.3.3). Catalysed by phosphoserine phosphatase: PAC1_10460.

Reaction sequence 6
Step 1: Pyruvate + Thiamin diphosphate => 2-(alpha-Hydroxyethyl)thiamine diphosphate. Pyruvate + Thiamin diphosphate <=> 2-(alpha-Hydroxyethyl)thiamine diphosphate + CO2 (R00014, EC 1.2.4.1). Catalysed by pyruvate dehydrogenase E1 component: aceE (PAC1_05210).
Step 2: 2-(alpha-Hydroxyethyl)thiamine diphosphate + Enzyme N6-(lipoyl)lysine <=> [Dihydrolipoyllysine-residue acetyltransferase] S-acetyldihydrolipoyllysine + Thiamin diphosphate (R03270, EC 1.2.4.1). Catalysed by pyruvate dehydrogenase E1 component: aceE.
Step 3: [Dihydrolipoyllysine-residue acetyltransferase] S-acetyldihydrolipoyllysine => Acetyl-CoA + Enzyme N6-(dihydrolipoyl)lysine. Acetyl-CoA + Enzyme N6-(dihydrolipoyl)lysine <=> CoA + [Dihydrolipoyllysine-residue acetyltransferase] S-acetyldihydrolipoyllysine (R02569, EC 2.3.1.12). Catalysed by pyruvate dehydrogenase E2 component (dihydrolipoyllysine-residue acetyltransferase): PAC1_03600.
* Alternative to steps 1-3: Pyruvate => Acetyl-CoA. Pyruvate + CoA + NAD+ <=> Acetyl-CoA + CO2 + NADH + H+ (R00209, EC 1.2.1.104). Catalysed by pyruvate dehydrogenase E1 component: aceE; dihydrolipoyl dehydrogenase: PAC1_06405; pyruvate dehydrogenase E2 component (dihydrolipoyllysine-residue acetyltransferase): PAC1_03600. Alternatively: 2 Reduced ferredoxin + Acetyl-CoA + CO2 + 2 H+ <=> 2 Oxidized ferredoxin + Pyruvate + CoA (R01196, EC 1.2.7.1, 1.2.7.11). Catalysed by 2-oxoglutarate/2-oxoacid ferredoxin oxidoreductase subunit alpha: PAC1_09725; 2-oxoglutarate/2-oxoacid ferredoxin oxidoreductase subunit beta: PAC1_09730; pyruvate-ferredoxin/flavodoxin oxidoreductase: PAC1_00860. Alternatively: Pyruvate + CoA + Oxidized flavodoxin <=> Acetyl-CoA + CO2 + Reduced flavodoxin (R10866, EC 1.2.8.1). Catalysed by pyruvate-ferredoxin/flavodoxin oxidoreductase: PAC1_00860.
Step 4: Enzyme N6-(dihydrolipoyl)lysine => Enzyme N6-(lipoyl)lysine. Reaction R07618 (PAC1_06405), as in step 6 of reaction sequence 3.

Reaction sequence 7
Step 1: L-Serine => O-Acetyl-L-serine. L-Serine + Acetyl-CoA <=> O-Acetyl-L-serine + CoA (R00586, EC 2.3.1.30). Catalysed by serine O-acetyltransferase: PAC1_09075.
Step 2: O-Acetyl-L-serine + Hydrogen sulfide => L-Cysteine. O-Acetyl-L-serine + Hydrogen sulfide <=> L-Cysteine + Acetate (R00897, EC 2.5.1.47). Catalysed by cysteine synthase: PAC1_05075.

Reaction sequence 8 (genes listed for only part of it)
Step 1: D-Gluconic acid => 2-Dehydro-3-deoxy-D-gluconate. Reaction R01538. No gene is listed for this step.
Step 2: 2-Dehydro-3-deoxy-D-gluconate => 2-Dehydro-3-deoxy-6-phospho-D-gluconate. ATP + 2-Dehydro-3-deoxy-D-gluconate <=> ADP + 2-Dehydro-3-deoxy-6-phospho-D-gluconate (R01541, EC 2.7.1.45). Catalysed by 2-dehydro-3-deoxygluconokinase: PAC1_01895, PAC1_04675.
Step 3: 2-Dehydro-3-deoxy-6-phospho-D-gluconate <=> D-Glyceraldehyde 3-phosphate + Pyruvate (R05605, EC 4.1.2.14). Catalysed by 2-dehydro-3-deoxyphosphogluconate aldolase / (4S)-4-hydroxy-2-oxoglutarate aldolase: PAC1_01900, PAC1_10855.
Step 4: D-Glyceraldehyde 3-phosphate <=> 3-Phospho-D-glyceroyl phosphate. Reaction R01061 (PAC1_04370), as in step 6 of reaction sequence 2.
Step 5: 3-Phospho-D-glyceroyl phosphate <=> 3-Phospho-D-glycerate. Reaction R01512 (pgk), as in step 7 of reaction sequence 2.

Reaction sequence 9
Step 1: Propanoyl-CoA => (S)-Methylmalonyl-CoA. ATP + Propanoyl-CoA + HCO3- <=> ADP + Orthophosphate + (S)-Methylmalonyl-CoA (R01859, EC 6.4.1.3). Catalysed by acetyl-CoA/propionyl-CoA/long-chain acyl-CoA carboxylase, biotin carboxylase, biotin carboxyl carrier protein: PAC1_08845; propionyl-CoA/long-chain acyl-CoA carboxylase carboxyl transferase subunit: PAC1_08780.
Step 2: (S)-Methylmalonyl-CoA => (R)-Methylmalonyl-CoA. (R)-Methylmalonyl-CoA <=> (S)-Methylmalonyl-CoA (R02765, EC 5.1.99.1). Catalysed by methylmalonyl-CoA/ethylmalonyl-CoA epimerase: PAC1_05785.
Step 3: (R)-Methylmalonyl-CoA <=> Succinyl-CoA (R00833, EC 5.4.99.2). Catalysed by methylmalonyl-CoA mutase: PAC1_03100, PAC1_03105.

Further reactions
* Acetyl-CoA => Malonyl-CoA. ATP + Acetyl-CoA + HCO3- <=> ADP + Orthophosphate + Malonyl-CoA (R00742, EC 6.4.1.2). Catalysed by acetyl-CoA/propionyl-CoA/long-chain acyl-CoA carboxylase, biotin carboxylase, biotin carboxyl carrier protein: PAC1_08845.
* 3-Methylfumaryl-CoA => (3S)-Citramalyl-CoA. 3-Methylfumaryl-CoA + H2O <=> (3S)-Citramalyl-CoA (R09282, EC 4.2.1.153). Catalysed by 3-methylfumaryl-CoA hydratase: PAC1_11120.
* (2S)-Ethylmalonyl-CoA <=> (2R)-Ethylmalonyl-CoA (R09979, EC 5.1.99.1). Catalysed by methylmalonyl-CoA/ethylmalonyl-CoA epimerase: PAC1_05785.
* D-Erythrose 4-phosphate + Glycerone phosphate => Sedoheptulose 1,7-bisphosphate. Sedoheptulose 1,7-bisphosphate <=> Glycerone phosphate + D-Erythrose 4-phosphate (R01829, EC 4.1.2.13). Catalysed by fructose-bisphosphate aldolase, class I: PAC1_10325; fructose-bisphosphate aldolase, class II: PAC1_10265.
* Pyruvate => Phosphoenolpyruvate. ATP + Pyruvate + Orthophosphate <=> AMP + Phosphoenolpyruvate + Diphosphate (R00206, EC 2.7.9.1). Catalysed by pyruvate, orthophosphate dikinase: PAC1_10445.
* Hydrogen peroxide => Oxygen. 2 Hydrogen peroxide <=> Oxygen + 2 H2O (R00009, EC 1.11.1.6). Catalysed by catalase: PAC1_00500.
* Glycine => L-Serine. 5,10-Methylenetetrahydrofolate + Glycine + H2O <=> Tetrahydrofolate + L-Serine (R00945, EC 2.1.2.1). Catalysed by glycine hydroxymethyltransferase: PAC1_01890.
* (S)-Malate <=> Pyruvate. (S)-Malate + NAD+ <=> Pyruvate + CO2 + NADH + H+ (R00214, EC 1.1.1.38). Catalysed by malate dehydrogenase (oxaloacetate-decarboxylating): PAC1_01620, PAC1_04700.
* Acetate => Acetyl-CoA. ATP + Acetate + CoA <=> AMP + Diphosphate + Acetyl-CoA (R00235, EC 6.2.1.1). Catalysed by acetyl-CoA synthetase: PAC1_04810.
* Formate + Tetrahydrofolate => 10-Formyltetrahydrofolate. Tetrahydrofolate + Formate + ATP <=> ADP + Orthophosphate + 10-Formyltetrahydrofolate (R00943, EC 6.3.4.3). Catalysed by formate--tetrahydrofolate ligase: PAC1_00235.
* 10-Formyltetrahydrofolate => 5,10-Methenyltetrahydrofolate. 5,10-Methenyltetrahydrofolate + H2O <=> 10-Formyltetrahydrofolate + H+ (R01655, EC 3.5.4.9). Catalysed by methylenetetrahydrofolate dehydrogenase (NADP+) / methenyltetrahydrofolate cyclohydrolase: PAC1_08965.
* 5,10-Methenyltetrahydrofolate => 5,10-Methylenetetrahydrofolate. 5,10-Methylenetetrahydrofolate + NADP+ <=> 5,10-Methenyltetrahydrofolate + NADPH (R01220, EC 1.5.1.5). Catalysed by methylenetetrahydrofolate dehydrogenase (NADP+) / methenyltetrahydrofolate cyclohydrolase: PAC1_08965.
* 3-Oxopropanoate => Acetyl-CoA. 3-Oxopropanoate + CoA + NAD+ <=> Acetyl-CoA + CO2 + NADH + H+ (R00705, EC 1.2.1.18, 1.2.1.27). Catalysed by malonate-semialdehyde dehydrogenase (acetylating) / methylmalonate-semialdehyde dehydrogenase: PAC1_02350.
* 3-Oxopropanoate => Acetyl-CoA. 3-Oxopropanoate + CoA + NADP+ <=> Acetyl-CoA + CO2 + NADPH + H+ (R00706, EC 1.2.1.18). Catalysed by malonate-semialdehyde dehydrogenase (acetylating) / methylmalonate-semialdehyde dehydrogenase: PAC1_02350.
* D-Ribose 5-phosphate <=> 5-Phospho-alpha-D-ribose 1-diphosphate. ATP + D-Ribose 5-phosphate <=> AMP + 5-Phospho-alpha-D-ribose 1-diphosphate (R01049, EC 2.7.6.1). Catalysed by ribose-phosphate pyrophosphokinase: PAC1_02750.
* (Z)-But-2-ene-1,2,3-tricarboxylate <=> (2S,3R)-3-Hydroxybutane-1,2,3-tricarboxylate. (2S,3R)-3-Hydroxybutane-1,2,3-tricarboxylate <=> (Z)-But-2-ene-1,2,3-tricarboxylate + H2O (R04425, EC 4.2.1.99). Catalysed by aconitate hydratase A / 2-methylisocitrate dehydratase: PAC1_05565.
* 2-Oxoglutarate => Succinyl-CoA. 2-Oxoglutarate + CoA + NAD+ <=> Succinyl-CoA + CO2 + NADH + H+ (R08549, EC 1.2.1.105). Catalysed by dihydrolipoyl dehydrogenase: PAC1_06405; multifunctional 2-oxoglutarate metabolism enzyme: kgd.
* alpha-D-Glucose 6-phosphate <=> beta-D-Fructose 6-phosphate (R02740, EC 5.3.1.9). Catalysed by glucose-6-phosphate isomerase: pgi.
* L-Serine => Ammonia + Pyruvate. L-Serine <=> Pyruvate + Ammonia (R00220, EC 4.3.1.17). Catalysed by L-serine dehydratase: PAC1_02015.
* Ammonia => Carbamoyl phosphate. ATP + Ammonia + HCO3- <=> ADP + Carbamoyl phosphate + H2O (R00150, EC 2.7.2.2). Catalysed by carbamate kinase: PAC1_03035.

Name of this pathway: Carbon metabolism - Cutibacterium acnes C1
KEGG pathway pacc01200
Class: Pathway map

Modules complete in this genome
* Serine biosynthesis, glycerate-3P => serine (M00020)
* Cysteine biosynthesis, serine => cysteine (M00021)
* Citrate cycle, first carbon oxidation, oxaloacetate => 2-oxoglutarate (M00010)
* Citrate cycle, second carbon oxidation, 2-oxoglutarate => oxaloacetate (M00011)
* Glycolysis, core module involving three-carbon compounds (M00002)
* Pentose phosphate pathway (Pentose phosphate cycle) (M00004)
* PRPP biosynthesis, ribose-5P => PRPP (M00005)
* Pentose phosphate pathway, oxidative phase, glucose-6P => ribulose-5P (M00006)
* Glycolysis (Embden-Meyerhof pathway), glucose => pyruvate (M00001)
* Pentose phosphate pathway, non-oxidative phase, fructose-6P => ribose-5P (M00007)
* Citrate cycle (TCA cycle, Krebs cycle) (M00009)
* Glycine cleavage system (M00621)
* Pyruvate oxidation, pyruvate => acetyl-CoA (M00307)
